One subsystem of AGORA 1.03 Ruminococcus sp. SR1/5, a genome-scale metabolic model of Ruminococcus sp. SR1/5: 59 reactions and 30 genes.

1. Adenylate Kinase, EC 2.7.4.3
   AMP + ATP <=> 2 ADP  (cytosol)
   Genes: 657323.3.peg.3010

2. Adentylate Kinase (GTP), EC 2.7.4.10, 2.7.4.4
   AMP + GTP <=> ADP + GDP  (cytosol)
   Genes: 657323.3.peg.3010

3. Adenylosuccinate Synthase, EC 6.3.4.4
   L-aspartate(1-) + GTP + IMP => N6-(1,2-Dicarboxyethyl)-AMP + GDP + 2 H+ + phosphate  (cytosol)
   Genes: 657323.3.peg.3224

4. 3, 5-Bisphosphate Nucleotidase, EC 3.1.3.7, 3.1.3.97
   H2O + adenosine 3,5-bismonophosphate(4-) => AMP + phosphate  (cytosol)

5. ATPcytidine 5-Phosphotransferase, EC 2.7.1.213, 2.7.1.48
   ATP + Cytidine => ADP + CMP + H+  (cytosol)
   Genes: 657323.3.peg.1449 or 657323.3.peg.1962

6. cytidine kinase (GTP), EC 2.7.1.213, 2.7.1.48
   Cytidine + GTP => CMP + GDP + H+  (cytosol)
   Genes: 657323.3.peg.1449 or 657323.3.peg.1962

7. Cytidylate Kinase (CMP), EC 2.7.4.14, 2.7.4.25
   ATP + CMP <=> ADP + CDP  (cytosol)
   Genes: 657323.3.peg.132 or 657323.3.peg.1845 or 657323.3.peg.323 or 657323.3.peg.3426 or 657323.3.peg.701

8. adenylate kinase (CTP)
   AMP + CTP <=> ADP + CDP  (cytosol)
   Genes: 657323.3.peg.3010

9. Nucleoside-Diphosphate Kinase (ATP:CDP), EC 2.7.4.6
   ATP + CDP <=> ADP + CTP  (cytosol)

10. ribonucleoside-triphosphate reductase (CTP), EC 1.17.4.2
   CTP + Reduced thioredoxin => dCTP + H2O + Oxidized thioredoxin  (cytosol)
   Genes: 657323.3.peg.1895 or 657323.3.peg.1914

11. adenylate kinase (dCTP)
   AMP + dCTP <=> ADP + dCDP  (cytosol)
   Genes: 657323.3.peg.3010

12. Cytidylate Kinase (dCMP), EC 2.7.4.13, 2.7.4.14, 2.7.4.25
   ATP + dCMP <=> ADP + dCDP  (cytosol)
   Genes: 657323.3.peg.132 or 657323.3.peg.1845 or 657323.3.peg.323 or 657323.3.peg.3426 or 657323.3.peg.701

13. Nucleoside-Diphosphate Kinase (ATP:dCDP), EC 2.7.4.6
   ATP + dCDP <=> ADP + dCTP  (cytosol)

14. Deoxyguanylate Kinase (dGMP:ATP), EC 2.7.4.12, 2.7.4.13, 2.7.4.8
   ATP + dGMP <=> ADP + dGDP  (cytosol)
   Genes: 657323.3.peg.2559 or 657323.3.peg.741

15. adenylate kinase (dGTP)
   AMP + dGTP <=> ADP + dGDP  (cytosol)
   Genes: 657323.3.peg.3010

16. Nucleoside-Diphosphate Kinase (ATP:dGDP), EC 2.7.4.6
   ATP + dGDP <=> ADP + dGTP  (cytosol)

17. Nucleoside triphosphate tripolyhydrolase, EC 3.1.5.1
   dGTP + H2O => Deoxyguanosine + triphosphate(5-)  (cytosol)
   Genes: 657323.3.peg.1444

18. adenylate kinase (Inorganic triphosphate), EC 2.7.4.3
   AMP + triphosphate(5-) <=> ADP + Diphosphate  (cytosol)
   Genes: 657323.3.peg.3010

19. Deoxyuridine Phosphorylase, EC 2.4.2.1, 2.4.2.2, 2.4.2.3
   Deoxyuridine + phosphate <=> 2-Deoxy-D-ribose 1-phosphate + uracil  (cytosol)
   Genes: 657323.3.peg.2411 and 657323.3.peg.2412

20. IMP Dehydrogenase, EC 1.1.1.205
   H2O + IMP + NAD+ => H+ + NADH + Xanthosine 5-phosphate  (cytosol)
   Genes: 657323.3.peg.1899 or 657323.3.peg.58

21. GMP Synthase, EC 6.3.5.2
   ATP + L-glutamine + H2O + Xanthosine 5-phosphate => AMP + L-glutamate(1-) + GMP + 2 H+ + Diphosphate  (cytosol)

22. Guanylate Kinase (GMP:ATP), EC 2.7.4.8
   ATP + GMP <=> ADP + GDP  (cytosol)
   Genes: 657323.3.peg.2559 or 657323.3.peg.741

23. guanylate kinase (GMPdATP), EC 2.7.4.8
   dATP + GMP <=> dADP + GDP  (cytosol)
   Genes: 657323.3.peg.2559 or 657323.3.peg.741

24. adenylate kinase (dATP)
   AMP + dATP <=> ADP + dADP  (cytosol)
   Genes: 657323.3.peg.3010

25. Nucleoside-Diphosphate Kinase (ATP:dADP), EC 2.7.4.6
   ATP + dADP <=> ADP + dATP  (cytosol)

26. ATP:AMP Phosphotransferase Ec:2.7.4.11
   ATP + dAMP(2-) <=> ADP + dADP  (cytosol)
   Genes: 657323.3.peg.3010

27. 5-Nucleotidase (GMP), EC 3.1.3.5
   GMP + H2O => Guanosine + phosphate  (cytosol)
   Genes: 657323.3.peg.1102

28. Guanosine ribohydrolase, EC 3.2.2.1, 3.2.2.8
   Guanosine + H2O => Guanine + D-ribose  (cytosol)
   Genes: 657323.3.peg.2349

29. 5-Nucleotidase (XMP), EC 3.1.3.5
   H2O + Xanthosine 5-phosphate => phosphate + xanthosine  (cytosol)
   Genes: 657323.3.peg.1102

30. Purine-Nucleoside Phosphorylase (Xanthosine), EC 2.4.2.-, 2.4.2.1
   phosphate + xanthosine <=> alpha-D-Ribose 1-phosphate + Xanthine  (cytosol)
   Genes: 657323.3.peg.2411 and 657323.3.peg.2412

31. Purine-Nucleoside Phosphorylase (Adenosine), EC 2.4.2.1
   Adenosine + phosphate <=> Adenine + alpha-D-Ribose 1-phosphate  (cytosol)
   Genes: 657323.3.peg.2411 and 657323.3.peg.2412

32. adenine deaminase, EC 3.5.4.2
   Adenine + H2O + H+ => Hypoxanthine + Ammonium  (cytosol)
   Genes: 657323.3.peg.2222

33. hypoxanthine dehydrogenase, EC 1.17.1.4
   H2O + Hypoxanthine + NAD+ => H+ + NADH + Xanthine  (cytosol)
   Genes: 657323.3.peg.2455

34. Xanthosine hydrolase, EC 3.2.2.1
   H2O + xanthosine => D-ribose + Xanthine  (cytosol)
   Genes: 657323.3.peg.2349

35. Inosine hydrolase, EC 3.2.2.1, 3.2.2.2, 3.2.2.8
   H2O + Inosine => Hypoxanthine + D-ribose  (cytosol)
   Genes: 657323.3.peg.2349

36. Nucleoside-Diphosphate Kinase (ATP:GDP), EC 2.7.4.6
   ATP + GDP <=> ADP + GTP  (cytosol)

37. Nucleoside-Diphosphate Kinase (ATP:UDP), EC 2.7.4.6
   ATP + UDP <=> ADP + UTP  (cytosol)

38. CTP Synthase (NH3), EC 6.3.4.2
   ATP + Ammonium + UTP => ADP + CTP + 2 H+ + phosphate  (cytosol)
   Genes: 657323.3.peg.1400

39. UTPcytidine 5-phosphotransferase
   Cytidine + UTP => CMP + H+ + UDP  (cytosol)
   Genes: 657323.3.peg.1449 or 657323.3.peg.1962

40. ribonucleoside-triphosphate reductase (UTP), EC 1.17.4.2
   Reduced thioredoxin + UTP => dUTP + H2O + Oxidized thioredoxin  (cytosol)
   Genes: 657323.3.peg.1895 or 657323.3.peg.1914

41. adenylate kinase (dUTP)
   AMP + dUTP <=> ADP + dUDP  (cytosol)
   Genes: 657323.3.peg.3010

42. Nucleoside-Diphosphate Kinase (ATP:dUDP), EC 2.7.4.6
   ATP + dUDP <=> ADP + dUTP  (cytosol)

43. ATP:dUMP Phosphotransferase
   ATP + dUMP <=> ADP + dUDP  (cytosol)
   Genes: 657323.3.peg.2828

44. Uridine triphosphate:AMP phosphotransferase
   AMP + UTP <=> ADP + UDP  (cytosol)
   Genes: 657323.3.peg.3010

45. 5-Nucleotidase (dAMP), EC 3.1.3.5, 3.1.3.89
   dAMP(2-) + H2O => 2-deoxyadenosine + phosphate  (cytosol)
   Genes: 657323.3.peg.1102

46. Deoxyadenosine Deaminase, EC 3.5.4.4
   2-deoxyadenosine + H2O + H+ => Deoxyinosine + Ammonium  (cytosol)
   Genes: 657323.3.peg.416 and 657323.3.peg.417

47. 5-Nucleotidase (AMP), EC 3.1.3.5
   AMP + H2O => Adenosine + phosphate  (cytosol)
   Genes: 657323.3.peg.1102

48. 5-Nucleotidase (dGMP), EC 3.1.3.5, 3.1.3.89
   dGMP + H2O => Deoxyguanosine + phosphate  (cytosol)
   Genes: 657323.3.peg.1102

49. guanosine-3,5-bis(diphosphate) 3-diphosphatase, EC 3.1.7.2
   H2O + Guanosine 3,5-bis(diphosphate) => GDP + Diphosphate  (cytosol)
   Genes: 657323.3.peg.1163

50. ribonucleoside-triphosphate reductase (ATP), EC 1.17.4.2
   ATP + Reduced thioredoxin => dATP + H2O + Oxidized thioredoxin  (cytosol)
   Genes: 657323.3.peg.1895 or 657323.3.peg.1914

51. ribonucleoside-triphosphate reductase (GTP), EC 1.17.4.2
   GTP + Reduced thioredoxin => dGTP + H2O + Oxidized thioredoxin  (cytosol)
   Genes: 657323.3.peg.1895 or 657323.3.peg.1914

52. Sulfate Adenylyltransferase, EC 2.7.7.4
   ATP + H+ + sulfate => 5-adenylyl sulfate(2-) + Diphosphate  (cytosol)
   Genes: 657323.3.peg.2609 and 657323.3.peg.2610

53. Thymidylate Synthase, EC 2.1.1.45
   dUMP + 5,10-Methylenetetrahydrofolate => 7,8-Dihydrofolate + dTMP  (cytosol)
   Genes: 657323.3.peg.32

54. DTMP Kinase, EC 2.7.4.12, 2.7.4.13, 2.7.4.9
   ATP + dTMP => ADP + dTDP  (cytosol)

55. adenylate kinase (dTTP)
   AMP + dTTP <=> ADP + dTDP  (cytosol)
   Genes: 657323.3.peg.3010

56. Nucleoside-Diphosphate Kinase (ATP:dTDP), EC 2.7.4.6
   ATP + dTDP <=> ADP + dTTP  (cytosol)

57. UMP Kinase, EC 2.7.4.14, 2.7.4.22, 2.7.4.4
   ATP + UMP <=> ADP + UDP  (cytosol)
   Genes: 657323.3.peg.2828

58. ITPcytidine 5-phosphotransferase
   Cytidine + ITP(3-) => CMP + H+ + IDP(3-)  (cytosol)
   Genes: 657323.3.peg.132 or 657323.3.peg.1845 or 657323.3.peg.323 or 657323.3.peg.3426 or 657323.3.peg.701

59. Nucleoside-Diphosphate Kinase (ATP:IDP), EC 2.7.4.6
   ATP + IDP(3-) <=> ADP + ITP(3-)  (cytosol)

Genes: 657323.3.peg.2222, 657323.3.peg.3010, 657323.3.peg.3224, 657323.3.peg.1400, 657323.3.peg.1449, 657323.3.peg.1962, 657323.3.peg.132, 657323.3.peg.1845, 657323.3.peg.323, 657323.3.peg.3426, 657323.3.peg.701, 657323.3.peg.416, 657323.3.peg.417, 657323.3.peg.2559, 657323.3.peg.741, 657323.3.peg.2411, 657323.3.peg.2412, 657323.3.peg.2349, 657323.3.peg.2455, 657323.3.peg.1899, 657323.3.peg.58, 657323.3.peg.1102, 657323.3.peg.1444, 657323.3.peg.1163, 657323.3.peg.1895, 657323.3.peg.1914, 657323.3.peg.2609, 657323.3.peg.2610, 657323.3.peg.32, 657323.3.peg.2828

Subsystem: Nucleotide interconversion